AGORA2 Streptococcus pneumoniae GA58581: Fructose and mannose metabolism
Organism: Streptococcus pneumoniae GA58581
7 reactions and 8 genes.

1. D-Fructose 1-Phosphate D-Glyceraldehyde-3-Phosphate-Lyase (FBA2), EC 4.1.2.13
   D-Fructose 1-phosphate <=> Dihydroxyacetone phosphate + D-Glyceraldehyde  (cytosol)
   Genes: CN59_RS12750

2. L-fucose isomerase (FCI), EC 5.3.1.25
   L-fucose <=> L-fuculose  (cytosol)
   Genes: CN59_RS11735

3. L-fuculokinase (FCLK), EC 2.7.1.51
   ATP + L-fuculose => ADP + L-Fuculose 1-phosphate + H+  (cytosol)
   Genes: CN59_RS11690

4. Hexokinase (D-Fructose:ATP) (HEX7), EC 2.7.1.1, 2.7.1.4
   ATP + D-Fructose => ADP + D-Fructose 6-phosphate + H+  (cytosol)
   Genes: CN59_RS09270

5. mannitol-1-phosphate 5-dehydrogenase (M1PD), EC 1.1.1.17
   D-Mannitol 1-phosphate + NAD+ <=> D-Fructose 6-phosphate + H+ + NADH  (cytosol)
   Genes: CN59_RS04995

6. Mannose-6-Phosphate Isomerase (MAN6PI), EC 5.3.1.8
   D-Mannose 6-phosphate <=> D-Fructose 6-phosphate  (cytosol)
   Genes: CN59_RS13340

7. Alpha-galactosidase (EC 3.2.1.22) (MANA4)
   H2O + mannotriose (beta-1,4) <=> D-Galactose + Melibiose  (cytosol)
   Genes: CN59_RS11720 or CN59_RS10205

Genes: CN59_RS12750, CN59_RS11735, CN59_RS11690, CN59_RS09270, CN59_RS04995, CN59_RS13340, CN59_RS11720, CN59_RS10205